One carbon pool by folate in Echinicola vietnamensis DSM 17526
Subsystem of KBase model GCF_000325705.1, a genome-scale metabolic model of Echinicola vietnamensis DSM 17526. It holds 7 reactions and 7 genes.
The model file names no subsystems; reactions are grouped by the subsystem or pathway that their identifiers have in BiGG, VMH, KEGG or MetaCyc, so a group may be only a fragment of its pathway.

reaction | equation | compartment | EC | gene rule | PMID
rxn00910_c0: 5-methyltetrahydrofolate:NADP+ oxidoreductase | NADP + 5-Methyltetrahydrofolate ⇌ NADPH + H+ + 5-10-Methylenetetrahydrofolate | cytosol | 1.5.1.20 | ECHVI_RS17695 | -
rxn00907_c0: 5,10-methylenetetrahydrofolate:NADP+ oxidoreductase | NADP + 5-10-Methylenetetrahydrofolate ⇌ NADPH + 5-10-Methenyltetrahydrofolate | cytosol | 1.5.1.5 | ECHVI_RS22615 | -
rxn01211_c0: 5,10-Methenyltetrahydrofolate 5-hydrolase(decyclizing) | H2O + 5-10-Methenyltetrahydrofolate ⇌ H+ + 10-Formyltetrahydrofolate | cytosol | 3.5.4.9 | ECHVI_RS22615 | -
rxn04954_c0: 5-methyltetrahydrofolate:NAD+ oxidoreductase | NAD + 5-Methyltetrahydrofolate ⇌ NADH + H+ + 5-10-Methylenetetrahydrofolate | cytosol | 1.5.1.20 | ECHVI_RS17695 | -
rxn01653_c0: 5-Formyltetrahydrofolate cyclo-ligase (ADP-forming) | ATP + 5-Formyltetrahydrofolate → ADP + Phosphate + 5-10-Methenyltetrahydrofolate | cytosol | 6.3.3.2 | ECHVI_RS07400 | -
rxn00686_c0: 5,6,7,8-Tetrahydrofolate:NADP+ oxidoreductase | NADP + Tetrahydrofolate ⇌ NADPH + H+ + Dihydrofolate | cytosol | 1.5.1.3 | ECHVI_RS20910 and ECHVI_RS11940 and ECHVI_RS13085 and ECHVI_RS20965 | -
rxn01602_c0: Dihydrofolate:NADP+ oxidoreductase | NADP + Dihydrofolate ⇌ NADPH + H+ + Folate | cytosol | 1.5.1.3 | ECHVI_RS20910 and ECHVI_RS11940 and ECHVI_RS13085 and ECHVI_RS20965 | -

Genes: ECHVI_RS17695, ECHVI_RS22615, ECHVI_RS07400, ECHVI_RS20910, ECHVI_RS11940, ECHVI_RS13085, ECHVI_RS20965